Primary bile acid biosynthesis in Fusobacterium varium
Subsystem of 856.21 (emmamglass/PATHGENN), a genome-scale metabolic model of Fusobacterium varium. It holds 4 reactions and 1 gene.
The model file names no subsystems; reactions are grouped by the subsystem or pathway that their identifiers have in BiGG, VMH, KEGG or MetaCyc, so a group may be only a fragment of its pathway.
The model names genes by KEGG entries, such as fva:FV113G1_28320. These are probably homologs, not this organism's own genes.

1. Glycochenodeoxycholate amidohydrolase (rxn02795_c), EC 3.5.1.24
   Glycochenodeoxycholate + H2O <=> Chenodiol + Glycine  (cytosol)
   Genes: fva:FV113G1_28320

2. Glycocholate amidohydrolase (rxn04068_c), EC 3.5.1.24
   Glycocholate + H2O <=> Cholate + Glycine  (cytosol)
   Genes: fva:FV113G1_28320

3. Taurocholate amidohydrolase (rxn02015_c), EC 3.5.1.24
   Taurocholate + H2O <=> Taurine + Cholate  (cytosol)
   Genes: fva:FV113G1_28320

4. chenodeoxycholoyltaurine amidohydrolase (rxn02796_c), EC 3.5.1.24, 3.5.1.74
   Taurochenodeoxycholate + H2O <=> Taurine + Chenodiol  (cytosol)
   Genes: fva:FV113G1_28320